Fatty acid elongation in Shewanella sp. S8
Subsystem of Shewanella_sp_S8_bc8_testmultiplegenomes (TheMEMOLab/SalmonMicrobialGenomeAtlas_SMGA), a genome-scale metabolic model of Shewanella sp. S8. It holds 14 reactions and 9 genes.
The model file names no subsystems; reactions are grouped by the subsystem or pathway that their identifiers have in BiGG, VMH, KEGG or MetaCyc, so a group may be only a fragment of its pathway.

reaction | equation | compartment | EC | gene rule | PMID
R_rxn00874: butanoyl CoA acetyl CoA C butanoyltransferase | Acetyl-CoA + Butanoyl-CoA ⇌ CoA + 3-Oxohexanoyl-CoA | cytosol | 2.3.1.16, 2.3.1.9 | (Shewanella_sp._S8_bc8__testmultiplegenomes.RAST.CDS.2518 or Shewanella_sp._S8_bc8__testmultiplegenomes.RAST.CDS.811) or Shewanella_sp._S8_bc8__testmultiplegenomes.RAST.CDS.3830 | -
R_rxn03249: S hydroxyhexanoyl CoA NAD plus oxidoreductase | NAD+ + (S)-3-Hydroxyhexanoyl-CoA ⇌ H+ + NADH + 3-Oxohexanoyl-CoA | cytosol | 1.1.1.211, 1.1.1.35 | Shewanella_sp._S8_bc8__testmultiplegenomes.RAST.CDS.2519 or Shewanella_sp._S8_bc8__testmultiplegenomes.RAST.CDS.810 | -
R_rxn00943: Palmitoyl CoA hydrolase | H2O + Palmitoyl-CoA (n-C16:0CoA) → H+ + CoA + Hexadecanoate (n-C16:0) | cytosol | 3.1.2.2, 3.1.2.22 | Shewanella_sp._S8_bc8__testmultiplegenomes.RAST.CDS.2460 | -
R_rxn02680: Octanoyl CoA acetyl CoA C acyltransferase | Acetyl-CoA + Octanoyl-CoA (n-C8:0CoA) ⇌ CoA + 3-Oxodecanoyl-CoA | cytosol | 2.3.1.16 | (Shewanella_sp._S8_bc8__testmultiplegenomes.RAST.CDS.811 or Shewanella_sp._S8_bc8__testmultiplegenomes.RAST.CDS.2518) or (Shewanella_sp._S8_bc8__testmultiplegenomes.RAST.CDS.2518 or Shewanella_sp._S8_bc8__testmultiplegenomes.RAST.CDS.811) or Shewanella_sp._S8_bc8__testmultiplegenomes.RAST.CDS.3830 | -
R_rxn02804: myristoyl CoA acetylCoA C myristoyltransferase | Acetyl-CoA + Tetradecanoyl-CoA (n-C14:0CoA) ⇌ CoA + 3-Oxohexadecanoyl-CoA | cytosol | 2.3.1.155, 2.3.1.16 | (Shewanella_sp._S8_bc8__testmultiplegenomes.RAST.CDS.811 or Shewanella_sp._S8_bc8__testmultiplegenomes.RAST.CDS.2518) or Shewanella_sp._S8_bc8__testmultiplegenomes.RAST.CDS.3830 | -
R_rxn02911: S 3 Hydroxydodecanoyl CoA hydro lyase | (S)-3-Hydroxydodecanoyl-CoA ⇌ H2O + Trans-Dodec-2-enoyl-CoA | cytosol | 4.2.1.17, 4.2.1.74 | (Shewanella_sp._S8_bc8__testmultiplegenomes.RAST.CDS.2519 or Shewanella_sp._S8_bc8__testmultiplegenomes.RAST.CDS.123 or Shewanella_sp._S8_bc8__testmultiplegenomes.RAST.CDS.810 or Shewanella_sp._S8_bc8__testmultiplegenomes.RAST.CDS.1517) or Shewanella_sp._S8_bc8__testmultiplegenomes.RAST.CDS.3827 | -
R_rxn03240: S 3 Hydroxyhexadecanoyl CoA hydro lyase | (S)-3-Hydroxyhexadecanoyl-CoA ⇌ H2O + Trans-Hexadec-2-enoyl-CoA | cytosol | 4.2.1.17, 4.2.1.74 | (Shewanella_sp._S8_bc8__testmultiplegenomes.RAST.CDS.1517 or Shewanella_sp._S8_bc8__testmultiplegenomes.RAST.CDS.810 or Shewanella_sp._S8_bc8__testmultiplegenomes.RAST.CDS.123 or Shewanella_sp._S8_bc8__testmultiplegenomes.RAST.CDS.2519) or Shewanella_sp._S8_bc8__testmultiplegenomes.RAST.CDS.3827 | -
R_rxn03241: S 3 Hydroxytetradecanoyl CoA hydro lyase | (S)-3-Hydroxytetradecanoyl-CoA ⇌ H2O + Trans-Tetradec-2-enoyl-CoA | cytosol | 4.2.1.17, 4.2.1.74 | (Shewanella_sp._S8_bc8__testmultiplegenomes.RAST.CDS.1517 or Shewanella_sp._S8_bc8__testmultiplegenomes.RAST.CDS.2519 or Shewanella_sp._S8_bc8__testmultiplegenomes.RAST.CDS.123 or Shewanella_sp._S8_bc8__testmultiplegenomes.RAST.CDS.810) or Shewanella_sp._S8_bc8__testmultiplegenomes.RAST.CDS.3827 | -
R_rxn03243: Decanoyl CoA acetyl CoA C acyltransferase | Acetyl-CoA + Decanoyl-CoA (n-C10:0CoA) ⇌ CoA + 3-Oxododecanoyl-CoA | cytosol | 2.3.1.16 | (Shewanella_sp._S8_bc8__testmultiplegenomes.RAST.CDS.2518 or Shewanella_sp._S8_bc8__testmultiplegenomes.RAST.CDS.811) or (Shewanella_sp._S8_bc8__testmultiplegenomes.RAST.CDS.811 or Shewanella_sp._S8_bc8__testmultiplegenomes.RAST.CDS.2518) or Shewanella_sp._S8_bc8__testmultiplegenomes.RAST.CDS.3830 | -
R_rxn03245: S Hydroxydecanoyl CoA hydro lyase | (S)-3-Hydroxydecanoyl-CoA ⇌ H2O + Trans-Dec-2-enoyl-CoA | cytosol | 4.2.1.17, 4.2.1.74 | (Shewanella_sp._S8_bc8__testmultiplegenomes.RAST.CDS.123 or Shewanella_sp._S8_bc8__testmultiplegenomes.RAST.CDS.810 or Shewanella_sp._S8_bc8__testmultiplegenomes.RAST.CDS.2519 or Shewanella_sp._S8_bc8__testmultiplegenomes.RAST.CDS.1517) or Shewanella_sp._S8_bc8__testmultiplegenomes.RAST.CDS.3827 | -
R_rxn03247: S Hydroxyoctanoyl CoA hydro lyase | (S)-3-Hydroxyoctanoyl-CoA ⇌ H2O + Trans-Oct-2-enoyl-CoA | cytosol | 4.2.1.17, 4.2.1.74 | (Shewanella_sp._S8_bc8__testmultiplegenomes.RAST.CDS.1517 or Shewanella_sp._S8_bc8__testmultiplegenomes.RAST.CDS.123 or Shewanella_sp._S8_bc8__testmultiplegenomes.RAST.CDS.810 or Shewanella_sp._S8_bc8__testmultiplegenomes.RAST.CDS.2519) or Shewanella_sp._S8_bc8__testmultiplegenomes.RAST.CDS.3827 | -
R_rxn03248: Hexanoyl CoA acetyl CoA C acyltransferase | Acetyl-CoA + Hexanoyl-CoA (n-C6:0CoA) ⇌ CoA + 3-Oxooctanoyl-CoA | cytosol | 2.3.1.16 | (Shewanella_sp._S8_bc8__testmultiplegenomes.RAST.CDS.811 or Shewanella_sp._S8_bc8__testmultiplegenomes.RAST.CDS.2518) or Shewanella_sp._S8_bc8__testmultiplegenomes.RAST.CDS.3830 | -
R_rxn03250: S Hydroxyhexanoyl CoA hydro lyase | (S)-3-Hydroxyhexanoyl-CoA ⇌ H2O + Trans-Hex-2-enoyl-CoA | cytosol | 4.2.1.-, 4.2.1.17, 4.2.1.74 | Shewanella_sp._S8_bc8__testmultiplegenomes.RAST.CDS.3827 or (Shewanella_sp._S8_bc8__testmultiplegenomes.RAST.CDS.1517 or Shewanella_sp._S8_bc8__testmultiplegenomes.RAST.CDS.123 or Shewanella_sp._S8_bc8__testmultiplegenomes.RAST.CDS.810 or Shewanella_sp._S8_bc8__testmultiplegenomes.RAST.CDS.2519) | -
R_rxn06510: Lauroyl CoA acetyl CoA C acyltransferase | Acetyl-CoA + Dodecanoyl-CoA (n-C12:0CoA) ⇌ CoA + 3-Oxotetradecanoyl-CoA | cytosol | 2.3.1.16 | (Shewanella_sp._S8_bc8__testmultiplegenomes.RAST.CDS.2518 or Shewanella_sp._S8_bc8__testmultiplegenomes.RAST.CDS.811) or (Shewanella_sp._S8_bc8__testmultiplegenomes.RAST.CDS.811 or Shewanella_sp._S8_bc8__testmultiplegenomes.RAST.CDS.2518) or Shewanella_sp._S8_bc8__testmultiplegenomes.RAST.CDS.3830 | -